A KEGG organism pathway
Organism: Brucella abortus BDW (Prokaryotes > Bacteria > Alphaproteobacteria > Brucella)
Derived from the reference map by orthology, which does not show that the pathway is active here.

[Reaction sequence 1]
1) L-Glutamate => L-Glutamyl 5-phosphate. ATP + L-Glutamate <=> ADP + L-Glutamyl 5-phosphate (R00239, EC 2.7.2.11). Catalysed by glutamate 5-kinase: proB (DK48_329).
2) L-Glutamyl 5-phosphate => L-Glutamate 5-semialdehyde. L-Glutamate 5-semialdehyde + Orthophosphate + NADP+ <=> L-Glutamyl 5-phosphate + NADPH + H+ (R03313, EC 1.2.1.41). Catalysed by glutamate-5-semialdehyde dehydrogenase: proA (DK48_330).
3) L-Glutamate 5-semialdehyde <=> (S)-1-Pyrroline-5-carboxylate. L-Glutamate 5-semialdehyde <=> (S)-1-Pyrroline-5-carboxylate + H2O (R03314). Non-enzymatic.
4) (S)-1-Pyrroline-5-carboxylate <=> L-Proline. L-Proline + NADP+ <=> (S)-1-Pyrroline-5-carboxylate + NADPH + H+ (R01251, EC 1.5.1.2). Catalysed by pyrroline-5-carboxylate reductase: proC (DK48_2248).

[Reaction sequence 2]
1) L-Arginine => L-Ornithine. L-Arginine + H2O <=> L-Ornithine + Urea (R00551, EC 3.5.3.1). Catalysed by arginase: rocF (DK48_2363).
2) L-Ornithine => Putrescine. L-Ornithine <=> Putrescine + CO2 (R00670, EC 4.1.1.17). Catalysed by ornithine decarboxylase: DK48_2596.

[Reaction sequence 3]
1) L-Proline => (S)-1-Pyrroline-5-carboxylate. L-Proline + Quinone <=> (S)-1-Pyrroline-5-carboxylate + Hydroquinone (R01253, EC 1.5.5.2). Catalysed by RHH-type transcriptional regulator, proline utilization regulon repressor / proline dehydrogenase / delta 1-pyrroline-5-carboxylate dehydrogenase: DK48_2194.
2) (S)-1-Pyrroline-5-carboxylate <=> L-Glutamate 5-semialdehyde. L-Glutamate 5-semialdehyde <=> (S)-1-Pyrroline-5-carboxylate + H2O (R03314). Non-enzymatic.
3) L-Glutamate 5-semialdehyde => L-Glutamate. L-Glutamate 5-semialdehyde + NADP+ + H2O <=> L-Glutamate + NADPH + H+ (R13148, EC 1.2.1.88). Catalysed by RHH-type transcriptional regulator, proline utilization regulon repressor / proline dehydrogenase / delta 1-pyrroline-5-carboxylate dehydrogenase: DK48_2194.

[Reaction sequence 4 (genes listed for only part of it)]
1) Putrescine => gamma-L-Glutamylputrescine. Reaction R07414. No gene is listed for this step.
2) gamma-L-Glutamylputrescine => gamma-Glutamyl-gamma-aminobutyraldehyde. gamma-L-Glutamylputrescine + H2O + Oxygen <=> gamma-Glutamyl-gamma-aminobutyraldehyde + Ammonia + Hydrogen peroxide (R07415, EC 1.4.3.-). Catalysed by gamma-glutamylputrescine oxidase: DK48_2236.
3) gamma-Glutamyl-gamma-aminobutyraldehyde => 4-(L-gamma-Glutamylamino)butanoate. gamma-Glutamyl-gamma-aminobutyraldehyde + NAD+ + H2O <=> 4-(L-gamma-Glutamylamino)butanoate + NADH + H+ (R07417, EC 1.2.1.99). Catalysed by 4-(gamma-glutamylamino)butanal dehydrogenase: DK48_2719. Alternatively: gamma-Glutamyl-gamma-aminobutyraldehyde + NADP+ + H2O <=> 4-(L-gamma-Glutamylamino)butanoate + NADPH + H+ (R07418, EC 1.2.1.99). Catalysed by 4-(gamma-glutamylamino)butanal dehydrogenase: DK48_2719.
4) 4-(L-gamma-Glutamylamino)butanoate => 4-Aminobutanoate. Reaction R07419. No gene is listed for this step.

[Further reactions]
Agmatine => Putrescine. Agmatine + H2O <=> Putrescine + Urea (R01157, EC 3.5.3.11). Catalysed by agmatinase: speB (DK48_1313), DK48_225.
N4-Acetylaminobutanal => 4-Acetamidobutanoate. N4-Acetylaminobutanal + NAD+ + H2O <=> 4-Acetamidobutanoate + NADH + H+ (R05050, EC 1.2.1.3). Catalysed by aldehyde dehydrogenase (NAD+): DK48_1910, aldA (DK48_2148), DK48_2877.
(S)-1-Pyrroline-5-carboxylate <=> L-Proline. L-Proline + NAD+ <=> (S)-1-Pyrroline-5-carboxylate + NADH + H+ (R01248, EC 1.5.1.2). Catalysed by pyrroline-5-carboxylate reductase: proC.
4-Guanidinobutanamide => 4-Guanidinobutanoate. 4-Guanidinobutanamide + H2O <=> 4-Guanidinobutanoate + Ammonia (R03180, EC 3.5.1.4). Catalysed by amidase: DK48_2597, DK48_2793.
4-Aminobutyraldehyde => 4-Aminobutanoate. 4-Aminobutyraldehyde + NADP+ + H2O <=> 4-Aminobutanoate + NADPH + H+ (R01986, EC 1.2.1.3). Catalysed by aldehyde dehydrogenase (NAD+): DK48_1910, aldA, DK48_2877.
4-Aminobutyraldehyde => 4-Aminobutanoate. 4-Aminobutyraldehyde + NAD+ + H2O <=> 4-Aminobutanoate + NADH + H+ (R02549, EC 1.2.1.3). Catalysed by aldehyde dehydrogenase (NAD+): DK48_1910, aldA, DK48_2877.
Carboxyspermidine => Spermidine. Carboxyspermidine <=> Spermidine + CO2 (R09081, EC 4.1.1.96). Catalysed by carboxynorspermidine decarboxylase: nspC (DK48_1747).
Creatinine <=> Creatine. Creatinine + H2O <=> Creatine (R01884, EC 3.5.2.10). Catalysed by creatinine amidohydrolase: DK48_2449.
L-Glutamate 5-semialdehyde => L-Glutamate. L-Glutamate 5-semialdehyde + NAD+ + H2O <=> L-Glutamate + NADH + H+ (R00245, EC 1.2.1.88). Catalysed by RHH-type transcriptional regulator, proline utilization regulon repressor / proline dehydrogenase / delta 1-pyrroline-5-carboxylate dehydrogenase: DK48_2194.
(S)-1-Pyrroline-5-carboxylate => L-Glutamate. (S)-1-Pyrroline-5-carboxylate + NAD+ + 2 H2O <=> L-Glutamate + NADH + H+ (R00707, EC 1.2.1.88). Catalysed by RHH-type transcriptional regulator, proline utilization regulon repressor / proline dehydrogenase / delta 1-pyrroline-5-carboxylate dehydrogenase: DK48_2194.
L-1-Pyrroline-3-hydroxy-5-carboxylate => Hydroxyproline. Hydroxyproline + NAD+ <=> L-1-Pyrroline-3-hydroxy-5-carboxylate + NADH + H+ (R03291, EC 1.5.1.2). Catalysed by pyrroline-5-carboxylate reductase: proC.
L-1-Pyrroline-3-hydroxy-5-carboxylate => Hydroxyproline. Hydroxyproline + NADP+ <=> L-1-Pyrroline-3-hydroxy-5-carboxylate + NADPH + H+ (R03293, EC 1.5.1.2). Catalysed by pyrroline-5-carboxylate reductase: proC.
L-4-Hydroxyglutamate semialdehyde => L-erythro-4-Hydroxyglutamate. L-erythro-4-Hydroxyglutamate + NADH + H+ <=> L-4-Hydroxyglutamate semialdehyde + NAD+ + H2O (R05051, EC 1.2.1.88). Catalysed by RHH-type transcriptional regulator, proline utilization regulon repressor / proline dehydrogenase / delta 1-pyrroline-5-carboxylate dehydrogenase: DK48_2194.
L-erythro-4-Hydroxyglutamate => (4R)-4-Hydroxy-2-oxoglutarate. L-erythro-4-Hydroxyglutamate + 2-Oxoglutarate <=> (4R)-4-Hydroxy-2-oxoglutarate + L-Glutamate (R05052, EC 2.6.1.1). Catalysed by aspartate aminotransferase: DK48_646.
L-erythro-4-Hydroxyglutamate => (4R)-4-Hydroxy-2-oxoglutarate. D-Aspartate + (4R)-4-Hydroxy-2-oxoglutarate <=> Oxaloacetate + L-erythro-4-Hydroxyglutamate (R05053, EC 2.6.1.21). Catalysed by D-alanine transaminase: DK48_2399.
L-1-Pyrroline-3-hydroxy-5-carboxylate => L-erythro-4-Hydroxyglutamate. L-1-Pyrroline-3-hydroxy-5-carboxylate + NAD+ + 2 H2O <=> L-erythro-4-Hydroxyglutamate + NADH + H+ (R04444, EC 1.2.1.88). Catalysed by RHH-type transcriptional regulator, proline utilization regulon repressor / proline dehydrogenase / delta 1-pyrroline-5-carboxylate dehydrogenase: DK48_2194.
L-1-Pyrroline-3-hydroxy-5-carboxylate => L-erythro-4-Hydroxyglutamate. L-1-Pyrroline-3-hydroxy-5-carboxylate + NADP+ + 2 H2O <=> L-erythro-4-Hydroxyglutamate + NADPH + H+ (R04445, EC 1.2.1.88). Catalysed by RHH-type transcriptional regulator, proline utilization regulon repressor / proline dehydrogenase / delta 1-pyrroline-5-carboxylate dehydrogenase: DK48_2194.
L-Ornithine <=> L-Proline. L-Ornithine <=> L-Proline + Ammonia (R00671, EC 4.3.1.12). Catalysed by ornithine cyclodeaminase: DK48_2362.
Peptide => L-Proline. Peptide + H2O <=> L-Proline + Peptide (R00135, EC 3.4.11.5). Catalysed by proline iminopeptidase: pip (DK48_1763).
trans-3-Hydroxy-L-proline => 1-Pyrroline-2-carboxylate. trans-3-Hydroxy-L-proline <=> 1-Pyrroline-2-carboxylate + H2O (R04374, EC 4.2.1.77). Catalysed by trans-L-3-hydroxyproline dehydratase: DK48_1745.
Carboxynorspermidine => Norspermidine. Carboxynorspermidine <=> Norspermidine + CO2 (R09082, EC 4.1.1.96). Catalysed by carboxynorspermidine decarboxylase: nspC.

This pathway is Arginine and proline metabolism - Brucella abortus BDW.
KEGG pathway babb00330
Class: Metabolism > Amino acid metabolism

[Modules complete in this genome]
Polyamine biosynthesis, arginine => ornithine => putrescine (M00134)
Proline biosynthesis, glutamate => proline (M00015)
Proline degradation, proline => glutamate (M00970)
